One subsystem of PS_utrecht_gapfilled_RCH2-N-Acetyl-D-glucosamine (NJPBioInfoProjects/bf768_final_project_psimiae_database), a genome-scale metabolic model of an organism or community that the file does not name: 20 reactions.
The model file names no subsystems; reactions are grouped by the subsystem or pathway that their identifiers have in BiGG, VMH, KEGG or MetaCyc, so a group may be only a fragment of its pathway.

reaction | equation | compartment | EC | gene rule | PMID
Carbamoyl-phosphate:L-aspartate carbamoyltransferase | L-Aspartate + Carbamoylphosphate → H+ + N-Carbamoyl-L-aspartate + Phosphate | cytosol | 2.1.3.2 | - | -
(S)-Dihydroorotate amidohydrolase | N-Carbamoyl-L-aspartate + H+ → S-Dihydroorotate + H2O | cytosol | 3.5.2.3 | - | -
Fumarate dependent DHORD | S-Dihydroorotate + Fumarate → Succinate + Orotate | cytosol | 1.3.98.1 | - | -
Orotidine-5'-phosphate:diphosphate phospho-alpha-D-ribosyl-transferase | PRPP + Orotate → PPi + Orotidylic acid + H+ | cytosol | 2.4.2.10 | - | -
orotidine-5'-phosphate carboxy-lyase (UMP-forming) | H+ + Orotidylic acid → CO2 + UMP | cytosol | 4.1.1.23 | - | -
UDP-glucose glucophosphohydrolase | 2 H+ + Glucose-1-phosphate + UMP → UDP-glucose + H2O | cytosol | 3.6.1.8, 3.6.1.45, 3.6.1.9 | - | -
UMP:diphosphate phospho-alpha-D-ribosyltransferase | UMP + PPi + H+ → Uracil + PRPP | cytosol | 2.4.2.9 | - | -
deoxyuridine:orthophosphate 2-deoxy-D-ribosyltransferase | Uracil + deoxyribose-1-phosphate → Phosphate + Deoxyuridine | cytosol | 2.4.2.4, 2.4.2.3, 2.4.2.23, 2.4.2.1 | - | -
ATP:deoxyuridine 5'-phosphotransferase | ATP + Deoxyuridine → H+ + ADP + dUMP | cytosol | 2.7.1.21 | - | -
5,10-methylenetetrahydrofolate,NADPH:dUMP C-methyltransferase | FADH2 + 5-10-Methylenetetrahydrofolate + dUMP → dTMP + H+ + FAD + Tetrahydrofolate | cytosol | 2.1.1.148 | - | -
ATP:dTMP phosphotransferase | dTMP + ATP + H+ → dTDP + ADP | cytosol | 2.7.4.9, 2.7.4.13, 2.7.4.12 | - | -
ATP:dTDP phosphotransferase | ATP + dTDP → TTP + ADP | cytosol | 2.7.4.6 | - | -
ATP:UMP phosphotransferase | H+ + ATP + UMP → ADP + UDP | cytosol | 2.7.4.14, 2.7.4.4, 2.7.4.22 | - | -
(S)-dihydroorotate:NAD+ oxidoreductase | NAD + S-Dihydroorotate → NADH + H+ + Orotate | cytosol | 1.3.3.2, 1.3.1.14 | - | -
ATP:CMP phosphotransferase | H+ + ATP + CMP → CDP + ADP | cytosol | 2.7.4.14, 2.7.4.25 | - | -
ATP:CDP phosphotransferase | ATP + CDP → CTP + ADP | cytosol | 2.7.4.6 | - | -
2'-Deoxycytidine diphosphate:oxidized-thioredoxin 2'-oxidoreductase | CDP + trdrd → trdox + dCDP + H2O | cytosol | 1.17.4.1 | - | -
ATP:dCDP phosphotransferase | ATP + dCDP → dCTP + ADP | cytosol | 2.7.4.6 | - | -
ATP:UDP phosphotransferase | UDP + ATP → ADP + UTP | cytosol | 2.7.4.6 | - | -
UTP:ammonia ligase(ADP-forming) | ATP + NH3 + UTP → 2 H+ + ADP + Phosphate + CTP | cytosol | 6.3.4.2 | - | -

Subsystem: Pyrimidine metabolism